A KEGG organism pathway
Organism: Campylobacter hominis (Prokaryotes > Bacteria > Campylobacterota > Campylobacter) (part 1 of 5)
Projected from a reference pathway through KEGG orthologs, so not all of it need apply to this organism.

[Reaction sequence 1]
Step 1: Acetyl-[acyl-carrier protein] + Malonyl-[acyl-carrier protein] <=> Acetoacetyl-[acp]. Acetyl-[acyl-carrier protein] + Malonyl-[acyl-carrier protein] <=> Acetoacetyl-[acp] + CO2 + Acyl-carrier protein (R04355, EC 2.3.1.179). Catalysed by 3-oxoacyl-[acyl-carrier-protein] synthase II: fabF (CHAB381_0229).
Step 2: Acetoacetyl-[acp] <=> (3R)-3-Hydroxybutanoyl-[acyl-carrier protein]. (3R)-3-Hydroxybutanoyl-[acyl-carrier protein] + NADP+ <=> Acetoacetyl-[acp] + NADPH + H+ (R04533, EC 1.1.1.100). Catalysed by 3-oxoacyl-[acyl-carrier protein] reductase: fabG (CHAB381_0231).
Step 3: (3R)-3-Hydroxybutanoyl-[acyl-carrier protein] <=> But-2-enoyl-[acyl-carrier protein]. (3R)-3-Hydroxybutanoyl-[acyl-carrier protein] <=> But-2-enoyl-[acyl-carrier protein] + H2O (R04428, EC 4.2.1.59). Catalysed by 3-hydroxyacyl-[acyl-carrier-protein] dehydratase: fabZ (CHAB381_1355).
Step 4: But-2-enoyl-[acyl-carrier protein] <=> Butyryl-[acp]. Butyryl-[acp] + NAD+ <=> But-2-enoyl-[acyl-carrier protein] + NADH + H+ (R04429, EC 1.3.1.9). Catalysed by enoyl-[acyl-carrier protein] reductase I: CHAB381_0780. Alternatively: Butyryl-[acp] + NADP+ <=> But-2-enoyl-[acyl-carrier protein] + NADPH + H+ (R04430, EC 1.3.1.10). Catalysed by enoyl-[acyl-carrier protein] reductase I: CHAB381_0780.
Step 5: Butyryl-[acp] + Malonyl-[acyl-carrier protein] <=> 3-Oxohexanoyl-[acp]. Butyryl-[acp] + Malonyl-[acyl-carrier protein] <=> 3-Oxohexanoyl-[acp] + CO2 + Acyl-carrier protein (R04952, EC 2.3.1.179). Catalysed by 3-oxoacyl-[acyl-carrier-protein] synthase II: fabF.
Step 6: 3-Oxohexanoyl-[acp] <=> (3R)-3-Hydroxyhexanoyl-[acyl-carrier protein]. (3R)-3-Hydroxyhexanoyl-[acyl-carrier protein] + NADP+ <=> 3-Oxohexanoyl-[acp] + NADPH + H+ (R04953, EC 1.1.1.100). Catalysed by 3-oxoacyl-[acyl-carrier protein] reductase: fabG.
Step 7: (3R)-3-Hydroxyhexanoyl-[acyl-carrier protein] <=> trans-Hex-2-enoyl-[acp]. (3R)-3-Hydroxyhexanoyl-[acyl-carrier protein] <=> trans-Hex-2-enoyl-[acp] + H2O (R04954, EC 4.2.1.59). Catalysed by 3-hydroxyacyl-[acyl-carrier-protein] dehydratase: fabZ.
Step 8: trans-Hex-2-enoyl-[acp] <=> Hexanoyl-[acp]. Hexanoyl-[acp] + NAD+ <=> trans-Hex-2-enoyl-[acp] + NADH + H+ (R04955, EC 1.3.1.9). Catalysed by enoyl-[acyl-carrier protein] reductase I: CHAB381_0780. Alternatively: Hexanoyl-[acp] + NADP+ <=> trans-Hex-2-enoyl-[acp] + NADPH + H+ (R04956, EC 1.3.1.10). Catalysed by enoyl-[acyl-carrier protein] reductase I: CHAB381_0780.
Step 9: Hexanoyl-[acp] + Malonyl-[acyl-carrier protein] <=> 3-Oxooctanoyl-[acp]. Hexanoyl-[acp] + Malonyl-[acyl-carrier protein] <=> 3-Oxooctanoyl-[acp] + CO2 + Acyl-carrier protein (R04957, EC 2.3.1.179). Catalysed by 3-oxoacyl-[acyl-carrier-protein] synthase II: fabF.
Step 10: 3-Oxooctanoyl-[acp] <=> (3R)-3-Hydroxyoctanoyl-[acyl-carrier protein]. (3R)-3-Hydroxyoctanoyl-[acyl-carrier protein] + NADP+ <=> 3-Oxooctanoyl-[acp] + NADPH + H+ (R04536, EC 1.1.1.100). Catalysed by 3-oxoacyl-[acyl-carrier protein] reductase: fabG.
Step 11: (3R)-3-Hydroxyoctanoyl-[acyl-carrier protein] <=> trans-Oct-2-enoyl-[acp]. (3R)-3-Hydroxyoctanoyl-[acyl-carrier protein] <=> trans-Oct-2-enoyl-[acp] + H2O (R04537, EC 4.2.1.59). Catalysed by 3-hydroxyacyl-[acyl-carrier-protein] dehydratase: fabZ.
Step 12: trans-Oct-2-enoyl-[acp] <=> Octanoyl-[acp]. Octanoyl-[acp] + NAD+ <=> trans-Oct-2-enoyl-[acp] + NADH + H+ (R04958, EC 1.3.1.9). Catalysed by enoyl-[acyl-carrier protein] reductase I: CHAB381_0780. Alternatively: Octanoyl-[acp] + NADP+ <=> trans-Oct-2-enoyl-[acp] + NADPH + H+ (R04959, EC 1.3.1.10). Catalysed by enoyl-[acyl-carrier protein] reductase I: CHAB381_0780.
Step 13: Octanoyl-[acp] + Malonyl-[acyl-carrier protein] <=> 3-Oxodecanoyl-[acp]. Octanoyl-[acp] + Malonyl-[acyl-carrier protein] <=> 3-Oxodecanoyl-[acp] + CO2 + Acyl-carrier protein (R04960, EC 2.3.1.179). Catalysed by 3-oxoacyl-[acyl-carrier-protein] synthase II: fabF.
Step 14: 3-Oxodecanoyl-[acp] <=> (3R)-3-Hydroxydecanoyl-[acyl-carrier protein]. (3R)-3-Hydroxydecanoyl-[acyl-carrier protein] + NADP+ <=> 3-Oxodecanoyl-[acp] + NADPH (R04534, EC 1.1.1.100). Catalysed by 3-oxoacyl-[acyl-carrier protein] reductase: fabG.
Step 15: (3R)-3-Hydroxydecanoyl-[acyl-carrier protein] <=> trans-Dec-2-enoyl-[acp]. (3R)-3-Hydroxydecanoyl-[acyl-carrier protein] <=> trans-Dec-2-enoyl-[acp] + H2O (R04535, EC 4.2.1.59). Catalysed by 3-hydroxyacyl-[acyl-carrier-protein] dehydratase: fabZ.
Step 16: trans-Dec-2-enoyl-[acp] <=> Decanoyl-[acp]. Decanoyl-[acp] + NAD+ <=> trans-Dec-2-enoyl-[acp] + NADH + H+ (R04961, EC 1.3.1.9). Catalysed by enoyl-[acyl-carrier protein] reductase I: CHAB381_0780. Alternatively: Decanoyl-[acp] + NADP+ <=> trans-Dec-2-enoyl-[acp] + NADPH + H+ (R04962, EC 1.3.1.10). Catalysed by enoyl-[acyl-carrier protein] reductase I: CHAB381_0780.
Step 17: Decanoyl-[acp] + Malonyl-[acyl-carrier protein] <=> 3-Oxododecanoyl-[acp]. Decanoyl-[acp] + Malonyl-[acyl-carrier protein] <=> 3-Oxododecanoyl-[acp] + CO2 + Acyl-carrier protein (R04963, EC 2.3.1.179). Catalysed by 3-oxoacyl-[acyl-carrier-protein] synthase II: fabF.
Step 18: 3-Oxododecanoyl-[acp] <=> (3R)-3-Hydroxydodecanoyl-[acyl-carrier protein]. (3R)-3-Hydroxydodecanoyl-[acyl-carrier protein] + NADP+ <=> 3-Oxododecanoyl-[acp] + NADPH + H+ (R04964, EC 1.1.1.100). Catalysed by 3-oxoacyl-[acyl-carrier protein] reductase: fabG.
Step 19: (3R)-3-Hydroxydodecanoyl-[acyl-carrier protein] <=> trans-Dodec-2-enoyl-[acp]. (3R)-3-Hydroxydodecanoyl-[acyl-carrier protein] <=> trans-Dodec-2-enoyl-[acp] + H2O (R04965, EC 4.2.1.59). Catalysed by 3-hydroxyacyl-[acyl-carrier-protein] dehydratase: fabZ.
Step 20: trans-Dodec-2-enoyl-[acp] <=> Dodecanoyl-[acyl-carrier protein]. Dodecanoyl-[acyl-carrier protein] + NAD+ <=> trans-Dodec-2-enoyl-[acp] + NADH + H+ (R04724, EC 1.3.1.9). Catalysed by enoyl-[acyl-carrier protein] reductase I: CHAB381_0780. Alternatively: Dodecanoyl-[acyl-carrier protein] + NADP+ <=> trans-Dodec-2-enoyl-[acp] + NADPH + H+ (R04725, EC 1.3.1.10). Catalysed by enoyl-[acyl-carrier protein] reductase I: CHAB381_0780.
Step 21: Dodecanoyl-[acyl-carrier protein] + Malonyl-[acyl-carrier protein] <=> 3-Oxotetradecanoyl-[acp]. Dodecanoyl-[acyl-carrier protein] + Malonyl-[acyl-carrier protein] <=> 3-Oxotetradecanoyl-[acp] + CO2 + Acyl-carrier protein (R04726, EC 2.3.1.179). Catalysed by 3-oxoacyl-[acyl-carrier-protein] synthase II: fabF.
Step 22: 3-Oxotetradecanoyl-[acp] <=> (3R)-3-Hydroxytetradecanoyl-[acyl-carrier protein]. (3R)-3-Hydroxytetradecanoyl-[acyl-carrier protein] + NADP+ <=> 3-Oxotetradecanoyl-[acp] + NADPH + H+ (R04566, EC 1.1.1.100). Catalysed by 3-oxoacyl-[acyl-carrier protein] reductase: fabG.
Step 23: (3R)-3-Hydroxytetradecanoyl-[acyl-carrier protein] <=> trans-Tetradec-2-enoyl-[acp]. (3R)-3-Hydroxytetradecanoyl-[acyl-carrier protein] <=> trans-Tetradec-2-enoyl-[acp] + H2O (R04568, EC 4.2.1.59). Catalysed by 3-hydroxyacyl-[acyl-carrier-protein] dehydratase: fabZ.
Step 24: trans-Tetradec-2-enoyl-[acp] <=> Tetradecanoyl-[acp]. Tetradecanoyl-[acp] + NAD+ <=> trans-Tetradec-2-enoyl-[acp] + NADH + H+ (R04966, EC 1.3.1.9). Catalysed by enoyl-[acyl-carrier protein] reductase I: CHAB381_0780. Alternatively: Tetradecanoyl-[acp] + NADP+ <=> trans-Tetradec-2-enoyl-[acp] + NADPH + H+ (R04967, EC 1.3.1.10). Catalysed by enoyl-[acyl-carrier protein] reductase I: CHAB381_0780.
Step 25: Tetradecanoyl-[acp] + Malonyl-[acyl-carrier protein] <=> 3-Oxohexadecanoyl-[acp]. Tetradecanoyl-[acp] + Malonyl-[acyl-carrier protein] <=> 3-Oxohexadecanoyl-[acp] + CO2 + Acyl-carrier protein (R04968, EC 2.3.1.179). Catalysed by 3-oxoacyl-[acyl-carrier-protein] synthase II: fabF.
Step 26: 3-Oxohexadecanoyl-[acp] <=> (3R)-3-Hydroxypalmitoyl-[acyl-carrier protein]. (3R)-3-Hydroxypalmitoyl-[acyl-carrier protein] + NADP+ <=> 3-Oxohexadecanoyl-[acp] + NADPH + H+ (R04543, EC 1.1.1.100). Catalysed by 3-oxoacyl-[acyl-carrier protein] reductase: fabG.
Step 27: (3R)-3-Hydroxypalmitoyl-[acyl-carrier protein] <=> trans-Hexadec-2-enoyl-[acp]. (3R)-3-Hydroxypalmitoyl-[acyl-carrier protein] <=> trans-Hexadec-2-enoyl-[acp] + H2O (R04544, EC 4.2.1.59). Catalysed by 3-hydroxyacyl-[acyl-carrier-protein] dehydratase: fabZ.
Step 28: trans-Hexadec-2-enoyl-[acp] <=> Hexadecanoyl-[acp]. Hexadecanoyl-[acp] + NAD+ <=> trans-Hexadec-2-enoyl-[acp] + NADH + H+ (R04969, EC 1.3.1.9). Catalysed by enoyl-[acyl-carrier protein] reductase I: CHAB381_0780. Alternatively: Hexadecanoyl-[acp] + NADP+ <=> trans-Hexadec-2-enoyl-[acp] + NADPH + H+ (R04970, EC 1.3.1.10). Catalysed by enoyl-[acyl-carrier protein] reductase I: CHAB381_0780.

[Reaction sequence 2]
Step 1: Pyruvate <=> (S)-2-Acetolactate. (S)-2-Acetolactate + CO2 <=> 2 Pyruvate (R00226, EC 2.2.1.6). Catalysed by acetolactate synthase I/II/III large subunit: ilvB (CHAB381_1165); acetolactate synthase I/III small subunit: ilvN (CHAB381_1166).
Step 2: (S)-2-Acetolactate <=> 3-Hydroxy-3-methyl-2-oxobutanoic acid (R05071, EC 1.1.1.86). Catalysed by ketol-acid reductoisomerase: ilvC (CHAB381_0374).
Step 3: 3-Hydroxy-3-methyl-2-oxobutanoic acid => (R)-2,3-Dihydroxy-3-methylbutanoate. (R)-2,3-Dihydroxy-3-methylbutanoate + NADP+ <=> 3-Hydroxy-3-methyl-2-oxobutanoic acid + NADPH + H+ (R04440, EC 1.1.1.86). Catalysed by ketol-acid reductoisomerase: ilvC.
  Alternative to steps 2-3: (S)-2-Acetolactate => (R)-2,3-Dihydroxy-3-methylbutanoate. (R)-2,3-Dihydroxy-3-methylbutanoate + NADP+ <=> (S)-2-Acetolactate + NADPH + H+ (R04439, EC 1.1.1.86). Catalysed by ketol-acid reductoisomerase: ilvC.
Step 4: (R)-2,3-Dihydroxy-3-methylbutanoate <=> 3-Methyl-2-oxobutanoic acid. (R)-2,3-Dihydroxy-3-methylbutanoate <=> 3-Methyl-2-oxobutanoic acid + H2O (R04441, EC 4.2.1.9). Catalysed by dihydroxy-acid dehydratase: ilvD (CHAB381_1769).
Step 5: 3-Methyl-2-oxobutanoic acid <=> L-Valine. L-Valine + 2-Oxoglutarate <=> 3-Methyl-2-oxobutanoic acid + L-Glutamate (R01214, EC 2.6.1.42). Catalysed by branched-chain amino acid aminotransferase: ilvE (CHAB381_1449).
Step 6: New starting compound: 2-Oxobutanoate <=> (S)-2-Aceto-2-hydroxybutanoate. Pyruvate + 2-Oxobutanoate <=> (S)-2-Aceto-2-hydroxybutanoate + CO2 (R08648, EC 2.2.1.6). Catalysed by acetolactate synthase I/II/III large subunit: ilvB; acetolactate synthase I/III small subunit: ilvN.
Step 7: (S)-2-Aceto-2-hydroxybutanoate <=> (R)-3-Hydroxy-3-methyl-2-oxopentanoate (R05069, EC 1.1.1.86). Catalysed by ketol-acid reductoisomerase: ilvC.
Step 8: (R)-3-Hydroxy-3-methyl-2-oxopentanoate => (R)-2,3-Dihydroxy-3-methylpentanoate. (R)-2,3-Dihydroxy-3-methylpentanoate + NADP+ <=> (R)-3-Hydroxy-3-methyl-2-oxopentanoate + NADPH + H+ (R05068, EC 1.1.1.86). Catalysed by ketol-acid reductoisomerase: ilvC.
Step 9: (R)-2,3-Dihydroxy-3-methylpentanoate <=> (S)-3-Methyl-2-oxopentanoic acid. (R)-2,3-Dihydroxy-3-methylpentanoate <=> (S)-3-Methyl-2-oxopentanoic acid + H2O (R05070, EC 4.2.1.9). Catalysed by dihydroxy-acid dehydratase: ilvD.
Step 10: (S)-3-Methyl-2-oxopentanoic acid <=> L-Isoleucine. L-Isoleucine + 2-Oxoglutarate <=> (S)-3-Methyl-2-oxopentanoic acid + L-Glutamate (R02199, EC 2.6.1.42). Catalysed by branched-chain amino acid aminotransferase: ilvE.

[Reaction sequence 3]
Step 1: 5-Phospho-alpha-D-ribose 1-diphosphate <=> 1-(5-Phospho-D-ribosyl)-ATP. 1-(5-Phospho-D-ribosyl)-ATP + Diphosphate <=> ATP + 5-Phospho-alpha-D-ribose 1-diphosphate (R01071, EC 2.4.2.17). Catalysed by ATP phosphoribosyltransferase: hisG (CHAB381_1637).
Step 2: 1-(5-Phospho-D-ribosyl)-ATP <=> Phosphoribosyl-AMP. 1-(5-Phospho-D-ribosyl)-ATP + H2O <=> Phosphoribosyl-AMP + Diphosphate (R04035, EC 3.6.1.31). Catalysed by phosphoribosyl-AMP cyclohydrolase / phosphoribosyl-ATP pyrophosphohydrolase: hisIE (CHAB381_1447).
Step 3: Phosphoribosyl-AMP <=> 5-(5-Phospho-D-ribosylaminoformimino)-1-(5-phosphoribosyl)-imidazole-4-carboxamide. Phosphoribosyl-AMP + H2O <=> 5-(5-Phospho-D-ribosylaminoformimino)-1-(5-phosphoribosyl)-imidazole-4-carboxamide (R04037, EC 3.5.4.19). Catalysed by phosphoribosyl-AMP cyclohydrolase / phosphoribosyl-ATP pyrophosphohydrolase: hisIE.
Step 4: 5-(5-Phospho-D-ribosylaminoformimino)-1-(5-phosphoribosyl)-imidazole-4-carboxamide <=> N-(5'-Phospho-D-1'-ribulosylformimino)-5-amino-1-(5''-phospho-D-ribosyl)-4-imidazolecarboxamide (R04640, EC 5.3.1.16). Catalysed by phosphoribosylformimino-5-aminoimidazole carboxamide ribotide isomerase: hisA (CHAB381_0946).
Step 5: N-(5'-Phospho-D-1'-ribulosylformimino)-5-amino-1-(5''-phospho-D-ribosyl)-4-imidazolecarboxamide <=> D-erythro-1-(Imidazol-4-yl)glycerol 3-phosphate. N-(5'-Phospho-D-1'-ribulosylformimino)-5-amino-1-(5''-phospho-D-ribosyl)-4-imidazolecarboxamide + L-Glutamine <=> D-erythro-1-(Imidazol-4-yl)glycerol 3-phosphate + 1-(5'-Phosphoribosyl)-5-amino-4-imidazolecarboxamide + L-Glutamate (R04558, EC 4.3.2.10). Catalysed by imidazole glycerol-phosphate synthase subunit HisF: hisF (CHAB381_1745); imidazole glycerol-phosphate synthase subunit HisH: hisH (CHAB381_0947).
Step 6: D-erythro-1-(Imidazol-4-yl)glycerol 3-phosphate <=> 3-(Imidazol-4-yl)-2-oxopropyl phosphate. D-erythro-1-(Imidazol-4-yl)glycerol 3-phosphate <=> 3-(Imidazol-4-yl)-2-oxopropyl phosphate + H2O (R03457, EC 4.2.1.19). Catalysed by imidazoleglycerol-phosphate dehydratase: hisB (CHAB381_0302).
Step 7: 3-(Imidazol-4-yl)-2-oxopropyl phosphate <=> L-Histidinol phosphate. L-Histidinol phosphate + 2-Oxoglutarate <=> 3-(Imidazol-4-yl)-2-oxopropyl phosphate + L-Glutamate (R03243, EC 2.6.1.9). Catalysed by histidinol-phosphate aminotransferase: hisC (CHAB381_1298).
Step 8: L-Histidinol phosphate <=> L-Histidinol. L-Histidinol phosphate + H2O <=> L-Histidinol + Orthophosphate (R03013, EC 3.1.3.15). Catalysed by histidinol-phosphatase (PHP family): CHAB381_1502.
Step 9: L-Histidinol <=> L-Histidinal. L-Histidinol + NAD+ <=> L-Histidinal + NADH + H+ (R03012, EC 1.1.1.23). Catalysed by histidinol dehydrogenase: hisD (CHAB381_1216).
Step 10: L-Histidinal <=> L-Histidine. L-Histidinal + H2O + NAD+ <=> L-Histidine + NADH + H+ (R01163, EC 1.1.1.23). Catalysed by histidinol dehydrogenase: hisD.

[Reaction sequence 4]
Step 1: L-Aspartate <=> 4-Phospho-L-aspartate. ATP + L-Aspartate <=> ADP + 4-Phospho-L-aspartate (R00480, EC 2.7.2.4). Catalysed by aspartate kinase: CHAB381_0999.
Step 2: 4-Phospho-L-aspartate <=> L-Aspartate 4-semialdehyde. L-Aspartate 4-semialdehyde + Orthophosphate + NADP+ <=> 4-Phospho-L-aspartate + NADPH + H+ (R02291, EC 1.2.1.11). Catalysed by aspartate-semialdehyde dehydrogenase: asd (CHAB381_1243).
Step 3: L-Aspartate 4-semialdehyde <=> (2S,4S)-4-Hydroxy-2,3,4,5-tetrahydrodipicolinate. L-Aspartate 4-semialdehyde + Pyruvate <=> (2S,4S)-4-Hydroxy-2,3,4,5-tetrahydrodipicolinate + H2O (R10147, EC 4.3.3.7). Catalysed by 4-hydroxy-tetrahydrodipicolinate synthase: dapA (CHAB381_0583).
Step 4: (2S,4S)-4-Hydroxy-2,3,4,5-tetrahydrodipicolinate <=> 2,3,4,5-Tetrahydrodipicolinate. 2,3,4,5-Tetrahydrodipicolinate + NAD+ + H2O <=> (2S,4S)-4-Hydroxy-2,3,4,5-tetrahydrodipicolinate + NADH + H+ (R04198, EC 1.17.1.8). Catalysed by 4-hydroxy-tetrahydrodipicolinate reductase: dapB (CHAB381_1358). Alternatively: 2,3,4,5-Tetrahydrodipicolinate + NADP+ + H2O <=> (2S,4S)-4-Hydroxy-2,3,4,5-tetrahydrodipicolinate + NADPH + H+ (R04199, EC 1.17.1.8). Catalysed by 4-hydroxy-tetrahydrodipicolinate reductase: dapB.
Step 5: 2,3,4,5-Tetrahydrodipicolinate <=> N-Succinyl-2-L-amino-6-oxoheptanedioate. Succinyl-CoA + 2,3,4,5-Tetrahydrodipicolinate + H2O <=> CoA + N-Succinyl-2-L-amino-6-oxoheptanedioate (R04365, EC 2.3.1.117). Catalysed by 2,3,4,5-tetrahydropyridine-2,6-dicarboxylate N-succinyltransferase: CHAB381_1181.
Step 6: N-Succinyl-2-L-amino-6-oxoheptanedioate <=> N-Succinyl-LL-2,6-diaminoheptanedioate. N-Succinyl-LL-2,6-diaminoheptanedioate + 2-Oxoglutarate <=> N-Succinyl-2-L-amino-6-oxoheptanedioate + L-Glutamate (R04475, EC 2.6.1.17). Catalysed by acetylornithine/N-succinyldiaminopimelate aminotransferase: CHAB381_0717.
Step 7: N-Succinyl-LL-2,6-diaminoheptanedioate <=> LL-2,6-Diaminoheptanedioate. N-Succinyl-LL-2,6-diaminoheptanedioate + H2O <=> Succinate + LL-2,6-Diaminoheptanedioate (R02734, EC 3.5.1.18). Catalysed by succinyl-diaminopimelate desuccinylase: dapE (CHAB381_0240).
Step 8: LL-2,6-Diaminoheptanedioate <=> meso-2,6-Diaminoheptanedioate (R02735, EC 5.1.1.7). Catalysed by diaminopimelate epimerase: dapF (CHAB381_0107), dapF (CHAB381_0492).
Step 9: meso-2,6-Diaminoheptanedioate <=> L-Lysine. meso-2,6-Diaminoheptanedioate <=> L-Lysine + CO2 (R00451, EC 4.1.1.20). Catalysed by diaminopimelate decarboxylase: lysA (CHAB381_1301).

[Reaction sequence 5]
Step 1: L-Glutamate <=> L-Glutamyl-tRNA(Glu). tRNA(Glu) + L-Glutamate + ATP <=> L-Glutamyl-tRNA(Glu) + Diphosphate + AMP (R05578, EC 6.1.1.17, 6.1.1.24). Catalysed by glutamyl-tRNA synthetase: gltX (CHAB381_0111); nondiscriminating glutamyl-tRNA synthetase: gltX (CHAB381_1380).
Step 2: L-Glutamyl-tRNA(Glu) <=> (S)-4-Amino-5-oxopentanoate. L-Glutamyl-tRNA(Glu) + NADPH + H+ <=> (S)-4-Amino-5-oxopentanoate + tRNA(Glu) + NADP+ (R04109, EC 1.2.1.70). Catalysed by glutamyl-tRNA reductase: hemA (CHAB381_0896).
Step 3: (S)-4-Amino-5-oxopentanoate <=> 5-Aminolevulinate. 5-Aminolevulinate <=> (S)-4-Amino-5-oxopentanoate (R02272, EC 5.4.3.8). Catalysed by glutamate-1-semialdehyde 2,1-aminomutase: hemL (CHAB381_1034).
Step 4: 5-Aminolevulinate <=> Porphobilinogen. 2 5-Aminolevulinate <=> Porphobilinogen + 2 H2O (R00036, EC 4.2.1.24). Catalysed by porphobilinogen synthase: hemB (CHAB381_1698).
Step 5: Porphobilinogen <=> Hydroxymethylbilane. 4 Porphobilinogen + H2O <=> Hydroxymethylbilane + 4 Ammonia (R00084, EC 2.5.1.61). Catalysed by hydroxymethylbilane synthase: hemC (CHAB381_0899).
Step 6: Hydroxymethylbilane <=> Uroporphyrinogen III. Hydroxymethylbilane <=> Uroporphyrinogen III + H2O (R03165, EC 4.2.1.75). Catalysed by uroporphyrinogen-III synthase: hemD (CHAB381_1483).
Step 7: Uroporphyrinogen III <=> Coproporphyrinogen III. Uroporphyrinogen III <=> Coproporphyrinogen III + 4 CO2 (R03197, EC 4.1.1.37). Catalysed by uroporphyrinogen decarboxylase: hemE (CHAB381_1268).
Step 8: Coproporphyrinogen III <=> Protoporphyrinogen IX. Coproporphyrinogen III + 2 S-Adenosyl-L-methionine <=> Protoporphyrinogen IX + 2 CO2 + 2 L-Methionine + 2 5'-Deoxyadenosine (R06895, EC 1.3.98.3). Catalysed by oxygen-independent coproporphyrinogen III oxidase: hemN (CHAB381_1695).
Step 9: Protoporphyrinogen IX <=> Protoporphyrin. Protoporphyrinogen IX + 3 Acceptor <=> Protoporphyrin + 3 Reduced acceptor (R12605, EC 1.3.99.-). Catalysed by protoporphyrinogen IX oxidase: CHAB381_0027.
Step 10: Protoporphyrin <=> Heme. Protoporphyrin + Fe2+ <=> Heme + 2 H+ (R00310, EC 4.98.1.1). Catalysed by protoporphyrin/coproporphyrin ferrochelatase: hemH (CHAB381_0988).

[Reaction sequence 6]
Step 1: ADP <=> dADP. dADP + Thioredoxin disulfide + H2O <=> Thioredoxin + ADP (R02017, EC 1.17.4.1). Catalysed by ribonucleoside-diphosphate reductase alpha chain: CHAB381_1730; ribonucleoside-diphosphate reductase beta chain: CHAB381_0195.
Step 2: dADP <=> dATP. ATP + dADP <=> ADP + dATP (R01137, EC 2.7.4.6). Catalysed by nucleoside-diphosphate kinase: CHAB381_1488.
Step 3: New starting compound: GDP <=> dGDP. dGDP + Thioredoxin disulfide + H2O <=> GDP + Thioredoxin (R02019, EC 1.17.4.1). Catalysed by ribonucleoside-diphosphate reductase alpha chain: CHAB381_1730; ribonucleoside-diphosphate reductase beta chain: CHAB381_0195.
Step 4: dGDP <=> dGTP. ATP + dGDP <=> ADP + dGTP (R01857, EC 2.7.4.6). Catalysed by nucleoside-diphosphate kinase: CHAB381_1488.
Step 5: New starting compound: CDP <=> dCDP. dCDP + Thioredoxin disulfide + H2O <=> Thioredoxin + CDP (R02024, EC 1.17.4.1). Catalysed by ribonucleoside-diphosphate reductase alpha chain: CHAB381_1730; ribonucleoside-diphosphate reductase beta chain: CHAB381_0195.
Step 6: dCDP <=> dCTP. ATP + dCDP <=> ADP + dCTP (R02326, EC 2.7.4.6). Catalysed by nucleoside-diphosphate kinase: CHAB381_1488.
Step 7: New starting compound: UDP <=> dUDP. dUDP + Thioredoxin disulfide + H2O <=> Thioredoxin + UDP (R02018, EC 1.17.4.1). Catalysed by ribonucleoside-diphosphate reductase alpha chain: CHAB381_1730; ribonucleoside-diphosphate reductase beta chain: CHAB381_0195.
Step 8: dUDP <=> dUTP. ATP + dUDP <=> ADP + dUTP (R02331, EC 2.7.4.6). Catalysed by nucleoside-diphosphate kinase: CHAB381_1488.

[Reaction sequence 7]
Step 1: Oxaloacetate <=> Phosphoenolpyruvate. ATP + Oxaloacetate <=> ADP + Phosphoenolpyruvate + CO2 (R00341, EC 4.1.1.49). Catalysed by phosphoenolpyruvate carboxykinase (ATP): pckA (CHAB381_1486).
Step 2: Phosphoenolpyruvate <=> 2-Phospho-D-glycerate. 2-Phospho-D-glycerate <=> Phosphoenolpyruvate + H2O (R00658, EC 4.2.1.11). Catalysed by enolase 1/2/3: eno (CHAB381_1786).
Step 3: 2-Phospho-D-glycerate <=> 3-Phospho-D-glycerate (R01518, EC 5.4.2.12). Catalysed by 2,3-bisphosphoglycerate-independent phosphoglycerate mutase: gpmI (CHAB381_1593).
Step 4: 3-Phospho-D-glycerate <=> 3-Phospho-D-glyceroyl phosphate. ATP + 3-Phospho-D-glycerate <=> ADP + 3-Phospho-D-glyceroyl phosphate (R01512, EC 2.7.2.3). Catalysed by phosphoglycerate kinase: pgk (CHAB381_0778).
Step 5: 3-Phospho-D-glyceroyl phosphate <=> D-Glyceraldehyde 3-phosphate. D-Glyceraldehyde 3-phosphate + Orthophosphate + NAD+ <=> 3-Phospho-D-glyceroyl phosphate + NADH + H+ (R01061, EC 1.2.1.12). Catalysed by glyceraldehyde 3-phosphate dehydrogenase (phosphorylating): gap (CHAB381_0777).
Step 6: D-Glyceraldehyde 3-phosphate <=> Glycerone phosphate (R01015, EC 5.3.1.1). Catalysed by triosephosphate isomerase (TIM): tpiA (CHAB381_0779).
Step 7: Glycerone phosphate + D-Glyceraldehyde 3-phosphate <=> D-Fructose 1,6-bisphosphate. D-Fructose 1,6-bisphosphate <=> Glycerone phosphate + D-Glyceraldehyde 3-phosphate (R01068, EC 4.1.2.13). Catalysed by fructose-bisphosphate aldolase, class II: fbaA (CHAB381_1220).
Step 8: D-Fructose 1,6-bisphosphate <=> D-Fructose 6-phosphate. D-Fructose 1,6-bisphosphate + H2O <=> D-Fructose 6-phosphate + Orthophosphate (R00762, EC 3.1.3.11). Catalysed by fructose-1,6-bisphosphatase I: fbp (CHAB381_0729).

[Reaction sequence 8]
Step 1: GTP <=> Formamidopyrimidine nucleoside triphosphate. GTP + H2O <=> Formamidopyrimidine nucleoside triphosphate (R00428, EC 3.5.4.16). Catalysed by GTP cyclohydrolase IA: folE (CHAB381_0041); GTP cyclohydrolase I: CHAB381_0707.
Step 2: Formamidopyrimidine nucleoside triphosphate <=> 2,5-Diaminopyrimidine nucleoside triphosphate. Formamidopyrimidine nucleoside triphosphate + H2O <=> 2,5-Diaminopyrimidine nucleoside triphosphate + Formate (R05046, EC 3.5.4.16). Catalysed by GTP cyclohydrolase IA: folE; GTP cyclohydrolase I: CHAB381_0707.
Step 3: 2,5-Diaminopyrimidine nucleoside triphosphate <=> 2,5-Diamino-6-(5'-triphosphoryl-3',4'-trihydroxy-2'-oxopentyl)-amino-4-oxopyrimidine (R05048, EC 3.5.4.16). Catalysed by GTP cyclohydrolase IA: folE; GTP cyclohydrolase I: CHAB381_0707.
Step 4: 2,5-Diamino-6-(5'-triphosphoryl-3',4'-trihydroxy-2'-oxopentyl)-amino-4-oxopyrimidine <=> 7,8-Dihydroneopterin 3'-triphosphate. 7,8-Dihydroneopterin 3'-triphosphate + H2O <=> 2,5-Diamino-6-(5'-triphosphoryl-3',4'-trihydroxy-2'-oxopentyl)-amino-4-oxopyrimidine (R04639, EC 3.5.4.16). Catalysed by GTP cyclohydrolase IA: folE; GTP cyclohydrolase I: CHAB381_0707.
Step 5: 7,8-Dihydroneopterin 3'-triphosphate <=> 6-Carboxy-5,6,7,8-tetrahydropterin. 7,8-Dihydroneopterin 3'-triphosphate + H2O <=> 6-Carboxy-5,6,7,8-tetrahydropterin + Acetaldehyde + Triphosphate (R09959, EC 4.1.2.50). Catalysed by 6-pyruvoyltetrahydropterin/6-carboxytetrahydropterin synthase: CHAB381_0328.
Step 6: 6-Carboxy-5,6,7,8-tetrahydropterin <=> 7-Carboxy-7-carbaguanine. 6-Carboxy-5,6,7,8-tetrahydropterin <=> 7-Carboxy-7-carbaguanine + Ammonia (R10002, EC 4.3.99.3). Catalysed by 7-carboxy-7-deazaguanine synthase: CHAB381_0327.
Step 7: 7-Carboxy-7-carbaguanine <=> 7-Cyano-7-carbaguanine. 2 ATP + Ammonia + 7-Carboxy-7-carbaguanine <=> 2 AMP + 2 Diphosphate + 7-Cyano-7-carbaguanine (R09978, EC 6.3.4.20). Catalysed by 7-cyano-7-deazaguanine synthase: CHAB381_0744.
Step 8: 7-Cyano-7-carbaguanine <=> 7-Aminomethyl-7-carbaguanine. 7-Aminomethyl-7-carbaguanine + 2 NADP+ <=> 7-Cyano-7-carbaguanine + 2 NADPH + 2 H+ (R07605, EC 1.7.1.13). Catalysed by 7-cyano-7-deazaguanine reductase: CHAB381_0006.

[Reaction sequence 9]
Step 1: Phosphoenolpyruvate + D-Erythrose 4-phosphate <=> 2-Dehydro-3-deoxy-D-arabino-heptonate 7-phosphate. Phosphoenolpyruvate + D-Erythrose 4-phosphate + H2O <=> 2-Dehydro-3-deoxy-D-arabino-heptonate 7-phosphate + Orthophosphate (R01826, EC 2.5.1.54). Catalysed by 3-deoxy-7-phosphoheptulonate synthase: CHAB381_0852.
Step 2: 2-Dehydro-3-deoxy-D-arabino-heptonate 7-phosphate <=> 3-Dehydroquinate. 2-Dehydro-3-deoxy-D-arabino-heptonate 7-phosphate <=> 3-Dehydroquinate + Orthophosphate (R03083, EC 4.2.3.4). Catalysed by 3-dehydroquinate synthase: aroB (CHAB381_1074).
Step 3: 3-Dehydroquinate <=> 3-Dehydroshikimate. 3-Dehydroquinate <=> 3-Dehydroshikimate + H2O (R03084, EC 4.2.1.10). Catalysed by 3-dehydroquinate dehydratase II: aroQ (CHAB381_1211).
Step 4: 3-Dehydroshikimate <=> Shikimate. Shikimate + NADP+ <=> 3-Dehydroshikimate + NADPH + H+ (R02413, EC 1.1.1.25). Catalysed by shikimate dehydrogenase: aroE (CHAB381_1649).
Step 5: Shikimate <=> Shikimate 3-phosphate. ATP + Shikimate <=> ADP + Shikimate 3-phosphate (R02412, EC 2.7.1.71). Catalysed by shikimate kinase: aroK (CHAB381_0052).
Step 6: Shikimate 3-phosphate <=> 5-O-(1-Carboxyvinyl)-3-phosphoshikimate. Phosphoenolpyruvate + Shikimate 3-phosphate <=> Orthophosphate + 5-O-(1-Carboxyvinyl)-3-phosphoshikimate (R03460, EC 2.5.1.19). Catalysed by 3-phosphoshikimate 1-carboxyvinyltransferase: aroA (CHAB381_0484).
Step 7: 5-O-(1-Carboxyvinyl)-3-phosphoshikimate <=> Chorismate. 5-O-(1-Carboxyvinyl)-3-phosphoshikimate <=> Chorismate + Orthophosphate (R01714, EC 4.2.3.5). Catalysed by chorismate synthase: aroC (CHAB381_0114).

[Reaction sequence 10]
Step 1: Oxaloacetate + Acetyl-CoA <=> Citrate. Citrate + CoA <=> Acetyl-CoA + H2O + Oxaloacetate (R00351, EC 2.3.3.1). Catalysed by citrate synthase: gltA (CHAB381_1548).
Step 2: Citrate <=> Isocitrate. Citrate <=> cis-Aconitate + H2O (R01325, EC 4.2.1.3). Catalysed by aconitate hydratase 2 / 2-methylisocitrate dehydratase: acnB (CHAB381_1421). Then: Isocitrate <=> cis-Aconitate + H2O (R01900, EC 4.2.1.3). Catalysed by aconitate hydratase 2 / 2-methylisocitrate dehydratase: acnB. Alternatively: Citrate <=> Isocitrate (R01324, EC 4.2.1.3). Catalysed by aconitate hydratase 2 / 2-methylisocitrate dehydratase: acnB.
Step 3: Isocitrate <=> 2-Oxoglutarate. Isocitrate + NADP+ <=> Oxalosuccinate + NADPH + H+ (R01899, EC 1.1.1.42). Catalysed by isocitrate dehydrogenase: CHAB381_1135. Then: Oxalosuccinate <=> 2-Oxoglutarate + CO2 (R00268, EC 1.1.1.42). Catalysed by isocitrate dehydrogenase: CHAB381_1135. Alternatively: Isocitrate + NADP+ <=> 2-Oxoglutarate + CO2 + NADPH + H+ (R00267, EC 1.1.1.42). Catalysed by isocitrate dehydrogenase: CHAB381_1135.

[Reaction sequence 11]
Step 1: D-Fructose 6-phosphate <=> D-Glucosamine 6-phosphate. L-Glutamine + D-Fructose 6-phosphate <=> L-Glutamate + D-Glucosamine 6-phosphate (R00768, EC 2.6.1.16). Catalysed by glutamine---fructose-6-phosphate transaminase (isomerizing): glmS (CHAB381_0830).
Step 2: D-Glucosamine 6-phosphate <=> alpha-D-Glucosamine 1-phosphate. alpha-D-Glucosamine 1-phosphate <=> D-Glucosamine 6-phosphate (R02060, EC 5.4.2.10). Catalysed by phosphoglucosamine mutase: glmM (CHAB381_1789).
Step 3: alpha-D-Glucosamine 1-phosphate <=> N-Acetyl-alpha-D-glucosamine 1-phosphate. Acetyl-CoA + alpha-D-Glucosamine 1-phosphate <=> CoA + N-Acetyl-alpha-D-glucosamine 1-phosphate (R05332, EC 2.3.1.157). Catalysed by bifunctional UDP-N-acetylglucosamine pyrophosphorylase / glucosamine-1-phosphate N-acetyltransferase: glmU (CHAB381_0968).
Step 4: N-Acetyl-alpha-D-glucosamine 1-phosphate <=> UDP-N-acetyl-alpha-D-glucosamine. UTP + N-Acetyl-alpha-D-glucosamine 1-phosphate <=> Diphosphate + UDP-N-acetyl-alpha-D-glucosamine (R00416, EC 2.7.7.23). Catalysed by bifunctional UDP-N-acetylglucosamine pyrophosphorylase / glucosamine-1-phosphate N-acetyltransferase: glmU.

Name of this pathway: Metabolic pathways - Campylobacter hominis
KEGG pathway cha01100
Class: Pathway map
